AGORA2 Streptococcus sanguinis SK72: Propanoate metabolism
Organism: Streptococcus sanguinis SK72
9 reactions and 21 genes.

- (S)-propane-1,2-diol => H2O + Propanal in the cytosol. S Propane 1 2 diol dehydratase (EC 4.2.1.28), encoded by (HMPREF9381_RS09450 or WP_002896348.1) or (WP_002903911.1 or HMPREF9381_RS09440) or (HMPREF9381_RS09445 or WP_002903910.1).
- 2-Hydroxybutyrate + NAD+ <=> 2-Oxobutanoate + H+ + NADH in the cytosol. 2-Hydroxybutyrate:NAD+ Oxidoreductase (EC 1.1.1.27), encoded by HMPREF9381_RS06390 or DQM63_RS05915.
- 2-Oxobutanoate + CoA => Formate + Propanoyl-CoA in the cytosol. 2-Oxobutanoate formate lyase (EC 2.3.1.54), encoded by HMPREF9381_RS10340 or HMPREF9381_RS10615.
- phosphate + Propanoyl-CoA => CoA + Propanoyl phosphate in the cytosol. Phosphate acetyltransferase (EC 2.3.1.8), encoded by HMPREF9381_RS06460 or WP_002904525.1.
- ADP + Propanoyl phosphate <=> ATP + Propionate in the cytosol. Propionate kinase (EC 2.7.2.1), encoded by (WP_002903573.1 or WP_002903917.1 or HMPREF9381_RS11040) or HMPREF9381_RS09415.
- (S)-methylmalonyl-CoA(5-) + Pyruvate <=> Oxaloacetate + Propanoyl-CoA in the cytosol. S 2 Methyl 3 oxopropanoyl CoA pyruvate carboxyltransferase, encoded by HMPREF9381_RS05850 or WP_002897407.1.
- Malonyl-CoA + Pyruvate <=> Acetyl-CoA + Oxaloacetate in the cytosol. Malonyl CoA pyruvate carboxytransferase, encoded by HMPREF9381_RS05850 or WP_002897407.1.
- ATP + H+ + Isobutyrate, 2-Methylpropanoate <=> 2-Methylpropanoyl phosphate + ADP in the cytosol. ATP:branched-chain-fatty-acid 1-phosphotransferase, encoded by WP_002905272.1.
- CoA + 3-oxopropanoate + NADP+ <=> H+ + Malonyl-CoA + NADPH in the cytosol. 3-Oxopropanoate:NADP+ oxidoreductase (decarboxylating, CoA-acetylating), encoded by HMPREF9381_RS06520 or WP_002904512.1.